AGORA2 Enterococcus faecium E1622: Propanoate metabolism
Organism: Enterococcus faecium E1622
4 reactions and 4 genes.

reaction | equation | compartment | EC | gene rule | PMID
Acetoacetyl Coenzyme A:Acetate Coa-Transferase | Acetoacetate + ATP + CoA → Acetoacetyl-CoA + AMP + Diphosphate | cytosol | 6.2.1.16 | OIM_RS07740 and unknown gene | -
2-Oxobutanoate formate lyase | 2-Oxobutanoate + CoA → Formate + Propanoyl-CoA | cytosol | 2.3.1.54 | OIM_RS06495 | -
Phosphate acetyltransferase | phosphate + Propanoyl-CoA → CoA + Propanoyl phosphate | cytosol | 2.3.1.8 | OIM_RS11270 | -
Propionate kinase | ADP + Propanoyl phosphate ⇌ ATP + Propionate | cytosol | 2.7.2.1 | OIM_RS16730 | -